A KEGG organism pathway
Organism: Escherichia coli clone D i14 (Prokaryotes > Bacteria > Enterobacteria > Escherichia)
Derived from the reference map by orthology, which does not show that the pathway is active here.

[Genes]
recJ (i14_3192): ssDNA exonuclease RecJ [K07462; EC 3.1.-.-]
i14_0252: putative single stranded DNA-binding protein [K03111]
ssb (i14_4633): single-stranded DNA-binding protein [K03111]
recF (i14_4215): recombination protein F [K03629]
recO (i14_2884): DNA repair protein RecO [K03584]
recR (i14_0567): recombination protein RecR [K06187]
recA (i14_2984): recombinase A [K03553]
xni (i14_4402): exonuclease IX [K02335; EC 2.7.7.7]
ruvA (i14_2091): Holliday junction DNA helicase RuvA [K03550]
ruvB (i14_2090): Holliday junction DNA helicase RuvB [K03551; EC 5.6.2.4]
ruvC (i14_2093): Holliday junction resolvase [K01159; EC 3.1.21.10]
recG (i14_4139): ATP-dependent DNA helicase RecG [K03655; EC 5.6.2.4]
recB (i14_3136): exonuclease V subunit beta [K03582; EC 3.1.11.5]
recC (i14_3138): exonuclease V subunit gamma [K03583; EC 3.1.11.5]
recD (i14_3135): exonuclease V subunit alpha [K03581; EC 3.1.11.5]
dnaE (i14_0204): DNA polymerase III subunit alpha [K02337; EC 2.7.7.7]
dnaN (i14_4216): DNA polymerase III subunit beta [K02338; EC 2.7.7.7]
dnaX (i14_0565): DNA polymerase III subunits gamma and tau [K02343; EC 2.7.7.7]
holA (i14_0700): DNA polymerase III subunit delta [K02340; EC 2.7.7.7]
holB (i14_1253): DNA polymerase III subunit delta' [K02341; EC 2.7.7.7]
dnaQ (i14_0234): DNA polymerase III subunit epsilon [K02342; EC 2.7.7.7]
holE (i14_2070): DNA polymerase III subunit theta [K02345; EC 2.7.7.7]
holC (i14_4863): DNA polymerase III subunit chi [K02339; EC 2.7.7.7]
holD (i14_4967): DNA polymerase III subunit psi [K02344; EC 2.7.7.7]
priA (i14_4480): primosome assembly protein PriA [K04066; EC 5.6.2.4]
priB (i14_4793): primosomal replication protein N [K02686]
priC (i14_0562): primosomal replication protein N'' [K04067]
dnaT (i14_4957): primosomal protein DnaI [K02317]
i14_1106: hypothetical protein

The pathway described above: Homologous recombination - Escherichia coli clone D i14
KEGG pathway elc03440
Class: Genetic Information Processing > Replication and repair

Homologous recombination (HR) is essential for the accurate repair of DNA double-strand breaks (DSBs), potentially lethal lesions. HR takes place in the late S-G2 phase of the cell cycle and involves the generation of a single-stranded region of DNA, followed by strand invasion, formation of a Holliday junction, DNA synthesis using the intact strand as a template, branch migration and resolution. It is investigated that RecA/Rad51 family proteins play a central role. The breast cancer susceptibility protein Brca2 and the RecQ helicase BLM (Bloom syndrome mutated) are tumor suppressors that maintain genome integrity, at least in part, through HR.
